A KEGG organism pathway
Organism: Agrobacterium pusense IRBG74 (Prokaryotes > Bacteria > Alphaproteobacteria > Agrobacterium)
Derived from the reference map by orthology, which does not show that the pathway is active here.
Only part of this genome's gene assignments is listed here.

Reaction sequence 1:
1. L-Serine => O-Acetyl-L-serine. L-Serine + Acetyl-CoA <=> O-Acetyl-L-serine + CoA (R00586, EC 2.3.1.30). Catalysed by serine O-acetyltransferase: BN877_I1539.
2. O-Acetyl-L-serine + Hydrogen sulfide => L-Cysteine. O-Acetyl-L-serine + Hydrogen sulfide <=> L-Cysteine + Acetate (R00897, EC 2.5.1.47). Catalysed by cysteine synthase: cysK (BN877_I0312), cysB (BN877_I1200), BN877_II0356.

Reaction sequence 2 (genes listed for only part of it):
1. Sulfate <=> Adenylyl sulfate. ATP + Sulfate <=> Diphosphate + Adenylyl sulfate (R00529, EC 2.7.7.4). Catalysed by sulfate adenylyltransferase subunit 1: cysN (BN877_I0795); sulfate adenylyltransferase subunit 2: cysD (BN877_I0796).
2. Adenylyl sulfate => 3'-Phosphoadenylyl sulfate. Reaction R00509.
3. 3'-Phosphoadenylyl sulfate => Sulfite. Thioredoxin + 3'-Phosphoadenylyl sulfate <=> Thioredoxin disulfide + Sulfite + Adenosine 3',5'-bisphosphate (R02021, EC 1.8.4.8). Catalysed by phosphoadenosine phosphosulfate reductase: cysH (BN877_I0797).
4. Sulfite <=> Hydrogen sulfide. Hydrogen sulfide + 3 NADP+ + 3 H2O <=> Sulfite + 3 NADPH + 3 H+ (R00858, EC 1.8.1.2). Catalysed by sulfite reductase (NADPH) flavoprotein alpha-component: cysJ (BN877_I0144); sulfite reductase (NADPH) hemoprotein beta-component: BN877_I1503.

Further reactions:
- 3-(Methylthio)propanoyl-CoA => 3-(Methylthio)acryloyl-CoA. 3-(Methylthio)propanoyl-CoA + Acceptor <=> 3-(Methylthio)acryloyl-CoA + Reduced acceptor (R11130, EC 1.3.99.41). Catalysed by 3-(methylsulfanyl)propanoyl-CoA dehydrogenase: BN877_I0478, BN877_I0708.
- 3'-Phosphoadenylyl sulfate => Adenylyl sulfate. 3'-Phosphoadenylyl sulfate + H2O <=> Adenylyl sulfate + Orthophosphate (R00508, EC 3.1.3.7). Catalysed by 3'(2'), 5'-bisphosphate nucleotidase: cysQ (BN877_I2506).
- O-Succinyl-L-homoserine + Hydrogen sulfide => Succinate + L-Homocysteine. O-Succinyl-L-homoserine + Hydrogen sulfide <=> L-Homocysteine + Succinate (R01288, EC 2.5.1.48, 2.5.1.-). Catalysed by cystathionine gamma-synthase: mdeA1 (BN877_p0242); O-succinylhomoserine sulfhydrylase: metZ (BN877_I0437).
- Thiosulfate => Sulfite. Thiosulfate + Cyanide ion <=> Sulfite + Thiocyanate (R01931, EC 2.8.1.1). Catalysed by thiosulfate/3-mercaptopyruvate sulfurtransferase: BN877_I1198.
- L-Homoserine => O-Succinyl-L-homoserine. Succinyl-CoA + L-Homoserine <=> CoA + O-Succinyl-L-homoserine (R01777, EC 2.3.1.46). Catalysed by homoserine O-succinyltransferase/O-acetyltransferase: metA (BN877_I2803).
- Alkanesulfonate => Sulfite. Alkanesulfonate + Reduced FMN + Oxygen <=> Aldehyde + FMN + Sulfite + H2O (R07210, EC 1.14.14.5). Catalysed by FMN reductase: BN877_II0374; alkanesulfonate monooxygenase: BN877_II0372, ssuD1 (BN877_II0442), BN877_II0445, ssuD2 (BN877_II1585).
- Methanesulfonic acid => Sulfite. Methanesulfonic acid + Reduced FMN + Oxygen <=> FMN + Sulfite + H2O + Formaldehyde (R10206, EC 1.14.14.34, 1.14.14.5). Catalysed by FMN reductase: BN877_II0374; alkanesulfonate monooxygenase: BN877_II0372, ssuD1, BN877_II0445, ssuD2.

Other genes on the map:
- cysA1 (BN877_I0803): sulfate/thiosulfate ABC transporter, ATP-binding component [K02045; EC 7.3.2.3]
- cysA2 (BN877_II0517): sulfate/thiosulfate ABC transporter, ATP-binding component [K02045; EC 7.3.2.3]
- cysT1 (BN877_I0801): sulfate/thiosulfate transport system permease protein [K02046]
- cysT2 (BN877_II0519): sulfate/thiosulfate transport system permease protein [K02046]
- cysW1 (BN877_I0802): sulfate/thiosulfate transport system permease protein [K02047]
- cysW2 (BN877_II0518): sulfate/thiosulfate transport system permease protein [K02047]
- sbp2 (BN877_II0520): sulfate/thiosulfate transport system substrate-binding protein [K02048]
- BN877_I1992: ABC transporter, substrate-binding protein, aliphatic sulfonates family [K15553]
- BN877_II0077: putative sulfonate ABC transporter, ATP binding protein (ssuB/tauB/ycbE-like) [K15555; EC 7.6.2.14]
- BN877_II0763: Putative ABC-transporter (ATP-binding protein) [K15555; EC 7.6.2.14]
- Putative (BN877_II1287): Putative aliphatic sulfonates transporter [K15555; EC 7.6.2.14]
- sbp1 (BN877_I0800): sulfate/thiosulfate transport system substrate-binding protein [K23163]

Name of this pathway: Sulfur metabolism - Agrobacterium pusense IRBG74
KEGG pathway rir00920
Class: Metabolism > Energy metabolism

Modules complete in this genome:
- Cysteine biosynthesis, serine => cysteine (M00021)
